# Cardiolipin Biosynthesis CL(18:1(9Z)/18:2(9Z,12Z)/18:0/16:0) (SMP0653007)

Organism: Rattus norvegicus
Category: Metabolite Pathway / Metabolic
Propagated by homology from SMP0214811

## Summary
Cardiolipin (CL) is an important component of the inner mitochondrial membrane where it constitutes about 20% of the total lipid composition. It is essential for the optimal function of numerous enzymes that are involved in mitochondrial energy metabolism (Wikipedia). Cardiolipin biosynthesis occurs mainly in the mitochondria, but there also exists an alternative synthesis route for CDP-diacylglycerol that takes place in the endoplasmic reticulum. This second route may supplement this pathway. All membrane-localized enzymes are coloured dark green in the image. First, dihydroxyacetone phosphate (or glycerone phosphate) from glycolysis is used by the cytosolic enzyme glycerol-3-phosphate dehydrogenase [NAD(+)] to synthesize sn-glycerol 3-phosphate. Second, the mitochondrial outer membrane enzyme glycerol-3-phosphate acyltransferase esterifies an acyl-group to the sn-1 position of sn-glycerol 3-phosphate to form 1-acyl-sn-glycerol 3-phosphate (lysophosphatidic acid or LPA). Third, the enzyme 1-acyl-sn-glycerol-3-phosphate acyltransferase converts LPA into phosphatidic acid (PA or 1,2-diacyl-sn-glycerol 3-phosphate) by esterifying an acyl-group to the sn-2 position of the glycerol backbone. PA is then transferred to the inner mitochondrial membrane to continue cardiolipin synthesis. Fourth, magnesium-dependent phosphatidate cytidylyltransferase catalyzes the conversion of PA into CDP-diacylglycerol. Fifth, CDP-diacylglycerol--glycerol-3-phosphate 3-phosphatidyltransferase synthesizes phosphatidylglycerophosphate (PGP). Sixth, phosphatidylglycerophosphatase and protein-tyrosine phosphatase dephosphorylates PGP to form phosphatidylglycerol (PG). Last, cardiolipin synthase catalyzes the synthesis of cardiolipin by transferring a phosphatidyl group from a second CDP-diacylglycerol to PG. It requires a divalent metal cation cofactor.

## References
PMID 15057822, PMID 22673903, PMID 15489334, PMID 15632090